One subsystem of C_symbiosum (DriesClose/Validation-PaRMMoSaHN), a genome-scale metabolic model of an organism or community that the file does not name: 6 reactions and 1 gene.

1. CTP:choline-phosphate cytidylyltransferase, EC 2.7.7.15
   CTP + Phosphocholine <=> PPi + CDPcholine  (cytosol)
   Genes: NOEMGP_08630

2. CDP-choline:1,2-diacyl-sn-glycerol cholinephosphotransferase, EC 2.7.8.2, 2.7.8.16
   CDPcholine + 1,2-Diacyl-sn-glycerol => H+ + CMP + Lecithin  (cytosol)

3. CDP-choline:1-alkyl-2-acetylglycerol cholinephosphotransferase, EC 2.7.8.2, 2.7.8.16
   CDPcholine + 1-Alkyl-2-acetyl-sn-glycerol <=> H+ + CMP + 2-Acetyl-1-alkyl-sn-glycero-3-phosphocholine  (cytosol)

4. rxn07266, EC 2.7.8.2, 2.7.8.16
   CDPcholine + 1-Alkyl-2-acylglycerol <=> H+ + CMP + 1-Radyl-2-acyl-sn-glycero-3-phosphocholine  (cytosol)

5. CTP:choline-phosphate cytidylyltransferase, EC 2.7.7.15
   CTP + 2-Trimethylaminoethylphosphonate <=> PPi + CMP-2-trimethylaminoethylphosphonate  (cytosol)
   Genes: NOEMGP_08630

6. CMP-N-trimethyl-2-aminoethylphosphonate:1,2-diacylglycerol cholinephosphotransferase, EC 2.7.8.2, 2.7.8.16
   CMP-2-trimethylaminoethylphosphonate + 1,2-Diacyl-sn-glycerol <=> H+ + CMP + Diacylglyceryl-2-trimethylaminoethylphosphonate  (cytosol)

Subsystem: choline biosynthesis III